Protein export - Pseudomonas sp. MT-1
KEGG pathway psmt03060
Organism: Pseudomonas sp. MT-1 (Prokaryotes > Bacteria > other Gammaproteobacteria > Pseudomonas)
Derived from the reference map by orthology, which does not show that the pathway is active here.
Class: Genetic Information Processing > Folding, sorting and degradation

Genes
* MT1_4108: preprotein translocase subunit SecY [K03076]
* MT1_4141: preprotein translocase subunit SecE [K03073]
* MT1_3693: preprotein translocase subunit SecG [K03075]
* MT1_1553: preprotein translocase subunit SecD [K03072]
* MT1_1554: preprotein translocase subunit SecF [K03074]
* MT1_1552: preprotein translocase subunit YajC [K03210]
* MT1_0299: preprotein translocase subunit YidC [K03217]
* MT1_1396: protein translocase subunit SecA [K03070; EC 7.4.2.8]
* MT1_0631: preprotein translocase subunit SecB [K03071]
* MT1_3556: signal recognition particle protein [K03106; EC 3.6.5.4]
* MT1_0727: signal recognition particle-docking proteinFtsY [K03110]
* MT1_0046: twin arginine-targeting protein translocase TatA/E family [K03116]
* MT1_3916: hypothetical protein [K03116]
* MT1_0047: Sec-independent translocase [K03117]
* MT1_0048: Sec-independent protein translocase TatC [K03118]
* MT1_3518: signal peptidase I [K03100; EC 3.4.21.89]
* MT1_3027: lipoprotein signal peptidase [K03101; EC 3.4.23.36]
* MT1_4000: lipoprotein signal peptidase [K03101; EC 3.4.23.36]
